Terpenoid backbone biosynthesis in Saccharomyces cerevisiae S288C
Subsystem of The Consensus Genome-Scale Metabolic Model of Yeast (hongzhonglu/digital_cell_course), a genome-scale metabolic model of Saccharomyces cerevisiae S288C. It holds 10 reactions and 9 genes.

- acetoacetyl-CoA + acetyl-CoA + H2O → 3-hydroxy-3-methylglutaryl-CoA + CoA + H+ in the cytoplasm. hydroxymethylglutaryl CoA synthase (EC 2.3.3.10), encoded by ERG13 [YML126C]. KEGG R01978; MetaNetX MNXR107257. alternative MetaNetX ID MNXR100660 (PR #220)
- 3-hydroxy-3-methylglutaryl-CoA + 2 H+ + 2 NADPH → (R)-mevalonate + CoA + 2 NADP(+) in the cytoplasm. hydroxymethylglutaryl CoA reductase (EC 1.1.1.34), encoded by HMG2 [YLR450W] or HMG1 [YML075C]. KEGG R02082; MetaNetX MNXR107304. alternative MetaNetX ID MNXR100659 (PR #220)
- (R)-mevalonate + ATP → (R)-5-phosphomevalonic acid + ADP + H+ in the cytoplasm. mevalonate kinase (atp) (EC 2.7.1.36), encoded by ERG12 [YMR208W]. KEGG R02245; MetaNetX MNXR101495.
- (R)-5-phosphomevalonic acid + ATP → (R)-5-diphosphomevalonic acid + ADP in the cytoplasm. phosphomevalonate kinase (EC 2.7.4.2), encoded by ERG8 [YMR220W]. KEGG R03245; MetaNetX MNXR103043.
- (R)-5-diphosphomevalonic acid + ATP → ADP + CO2 + isopentenyl diphosphate + phosphate in the cytoplasm. mevalonate pyrophoshate decarboxylase (EC 4.1.1.33), encoded by MVD1 [YNR043W]. KEGG R01121; MetaNetX MNXR97776.
- isopentenyl diphosphate + prenyl diphosphate(3-) → diphosphate + geranyl diphosphate in the cytoplasm. dimethylallyltranstransferase (EC 2.5.1.1, 2.5.1.10), encoded by ERG20 [YJL167W]. KEGG R01658; MetaNetX MNXR97512.
- geranyl diphosphate + isopentenyl diphosphate → farnesyl diphosphate + diphosphate in the cytoplasm. geranyltranstransferase (EC 2.5.1.1, 2.5.1.10), encoded by ERG20 [YJL167W]. KEGG R02003; MetaNetX MNXR99634.
- farnesyl diphosphate + isopentenyl diphosphate → geranylgeranyl diphosphate + diphosphate in the cytoplasm. farnesyltranstransferase (EC 2.5.1.-, 2.5.1.1, 2.5.1.10, 2.5.1.29), encoded by BTS1 [YPL069C]. PMID 7665600. KEGG R02061; MetaNetX MNXR99650.
- isopentenyl diphosphate ⇌ prenyl diphosphate(3-) in the cytoplasm. isopentenyl-diphosphate D-isomerase (EC 5.3.3.2), encoded by IDI1 [YPL117C]. KEGG R01123; MetaNetX MNXR100796.
- acetoacetyl-CoA + acetyl-CoA + H2O → 3-hydroxy-3-methylglutaryl-CoA + CoA + H+ in the mitochondrion. hydroxymethylglutaryl CoA synthase (EC 2.3.3.10), encoded by ERG13 [YML126C]. KEGG R01978; MetaNetX MNXR107257.

Genes: ERG20, BTS1, HMG2, HMG1, ERG13, IDI1, ERG12, MVD1, ERG8